# Microbial metabolism in diverse environments - Prosopis cineraria (part 1 of 2)
KEGG pathway pcin01120
Organism: Prosopis cineraria (Eukaryotes > Plants > Eudicots > Pea family)
Derived from the reference map by orthology, which does not show that the pathway is active here.
Class: Pathway map

Reductive pentose phosphate cycle (Calvin cycle) (module M00165, complete in this genome)
(1) CO2 + D-Ribulose 1,5-bisphosphate <=> 3-Phospho-D-glycerate. D-Ribulose 1,5-bisphosphate + CO2 + H2O <=> 2 3-Phospho-D-glycerate (R00024, EC 4.1.1.39). Catalysed by ribulose-bisphosphate carboxylase large chain: 129298701, 129298702, rbcL (55764249); ribulose-bisphosphate carboxylase small chain: 129293139, 129293357.
(2) 3-Phospho-D-glycerate <=> 3-Phospho-D-glyceroyl phosphate. ATP + 3-Phospho-D-glycerate <=> ADP + 3-Phospho-D-glyceroyl phosphate (R01512, EC 2.7.2.3). Catalysed by phosphoglycerate kinase: 129306278, 129313701, 129313790, 129315197.
(3) 3-Phospho-D-glyceroyl phosphate <=> D-Glyceraldehyde 3-phosphate. D-Glyceraldehyde 3-phosphate + Orthophosphate + NAD+ <=> 3-Phospho-D-glyceroyl phosphate + NADH + H+ (R01061, EC 1.2.1.12). Catalysed by glyceraldehyde 3-phosphate dehydrogenase (phosphorylating): 129306158, 129308572, 129309082, 129309781, 129314289, 129314875. Alternatively: D-Glyceraldehyde 3-phosphate + Orthophosphate + NADP+ <=> 3-Phospho-D-glyceroyl phosphate + NADPH + H+ (R01063, EC 1.2.1.13). Catalysed by glyceraldehyde-3-phosphate dehydrogenase (NADP+) (phosphorylating): 129286859, 129300698.
(4) D-Glyceraldehyde 3-phosphate <=> Glycerone phosphate (R01015, EC 5.3.1.1). Catalysed by triosephosphate isomerase (TIM): 129293553, 129300947, 129312353.
(5) D-Glyceraldehyde 3-phosphate + Glycerone phosphate <=> D-Fructose 1,6-bisphosphate. D-Fructose 1,6-bisphosphate <=> Glycerone phosphate + D-Glyceraldehyde 3-phosphate (R01068, EC 4.1.2.13). Catalysed by fructose-bisphosphate aldolase, class I: 129285323, 129291105, 129297164, 129300505, 129302923, 129311368, 129317046, 129323144.
(6) D-Fructose 1,6-bisphosphate <=> D-Fructose 6-phosphate. D-Fructose 1,6-bisphosphate + H2O <=> D-Fructose 6-phosphate + Orthophosphate (R00762, EC 3.1.3.11). Catalysed by fructose-1,6-bisphosphatase I: 129289488, 129292925, 129305773, 129306652.
(7) D-Fructose 6-phosphate + D-Glyceraldehyde 3-phosphate <=> D-Erythrose 4-phosphate + D-Xylulose 5-phosphate (R01067, EC 2.2.1.1). Catalysed by transketolase: 129291376, 129308672.
(8) D-Erythrose 4-phosphate + Glycerone phosphate <=> Sedoheptulose 1,7-bisphosphate. Sedoheptulose 1,7-bisphosphate <=> Glycerone phosphate + D-Erythrose 4-phosphate (R01829, EC 4.1.2.13). Catalysed by fructose-bisphosphate aldolase, class I: 129285323, 129291105, 129297164, 129300505, 129302923, 129311368, 129317046, 129323144.
(9) From the product of step 7: D-Erythrose 4-phosphate + D-Fructose 6-phosphate <=> Sedoheptulose 7-phosphate + D-Glyceraldehyde 3-phosphate. Sedoheptulose 7-phosphate + D-Glyceraldehyde 3-phosphate <=> D-Erythrose 4-phosphate + D-Fructose 6-phosphate (R08575, EC 2.2.1.2). Catalysed by transaldolase: 129298034, 129309766, 129309908, 129311819.
(10) From the product of step 8: Sedoheptulose 1,7-bisphosphate <=> Sedoheptulose 7-phosphate. Sedoheptulose 1,7-bisphosphate + H2O <=> Sedoheptulose 7-phosphate + Orthophosphate (R01845, EC 3.1.3.37). Catalysed by sedoheptulose-bisphosphatase: 129294074.
(11) Sedoheptulose 7-phosphate + D-Glyceraldehyde 3-phosphate <=> D-Ribose 5-phosphate + D-Xylulose 5-phosphate (R01641, EC 2.2.1.1). Catalysed by transketolase: 129291376, 129308672.
(12) D-Ribose 5-phosphate <=> D-Ribulose 5-phosphate (R01056, EC 5.3.1.6). Catalysed by ribose 5-phosphate isomerase A: 129296955, 129305115, 129305209, 129311547, 129321600.
(13) From the product of step 11: D-Xylulose 5-phosphate <=> D-Ribulose 5-phosphate. D-Ribulose 5-phosphate <=> D-Xylulose 5-phosphate (R01529, EC 5.1.3.1). Catalysed by ribulose-phosphate 3-epimerase: 129295717, 129309563.
(14) D-Ribulose 5-phosphate <=> D-Ribulose 1,5-bisphosphate. ATP + D-Ribulose 5-phosphate <=> ADP + D-Ribulose 1,5-bisphosphate (R01523, EC 2.7.1.19). Catalysed by phosphoribulokinase: 129298526, 129312040, 129321664.

Pentose phosphate pathway (Pentose phosphate cycle) (module M00004, complete in this genome)
(1) beta-D-Glucose 6-phosphate <=> D-Glucono-1,5-lactone 6-phosphate. beta-D-Glucose 6-phosphate + NADP+ <=> D-Glucono-1,5-lactone 6-phosphate + NADPH + H+ (R02736, EC 1.1.1.363, 1.1.1.49). Catalysed by glucose-6-phosphate 1-dehydrogenase: 129294760, 129299013, 129300961, 129301986, 129304667, 129309372, 129318808. Alternatively: beta-D-Glucose 6-phosphate + NAD+ <=> D-Glucono-1,5-lactone 6-phosphate + NADH + H+ (R10907, EC 1.1.1.363). Catalysed by glucose-6-phosphate 1-dehydrogenase: 129294760, 129299013, 129300961, 129301986, 129304667, 129309372, 129318808.
(2) D-Glucono-1,5-lactone 6-phosphate <=> 6-Phospho-D-gluconate. D-Glucono-1,5-lactone 6-phosphate + H2O <=> 6-Phospho-D-gluconate (R02035, EC 3.1.1.31). Catalysed by 6-phosphogluconolactonase: 129297173, 129297176, 129297177, 129297179, 129301710, 129302926, 129302927, 129302928, 129302929, 129302930, 129303462, 129310832, 129322863.
(3) 6-Phospho-D-gluconate <=> D-Ribulose 5-phosphate. 6-Phospho-D-gluconate + NADP+ <=> D-Ribulose 5-phosphate + CO2 + NADPH + H+ (R01528, EC 1.1.1.44). Catalysed by 6-phosphogluconate dehydrogenase: 129298888, 129308289, 129313676, 129318667. Alternatively: 6-Phospho-D-gluconate + NAD+ <=> D-Ribulose 5-phosphate + CO2 + NADH + H+ (R10221, EC 1.1.1.343). Catalysed by 6-phosphogluconate dehydrogenase: 129298888, 129308289, 129313676, 129318667.
(4) D-Ribulose 5-phosphate <=> D-Xylulose 5-phosphate. Reaction R01529 (129295717, 129309563), as in step 13 of module M00165.
(5) From the product of step 3: D-Ribulose 5-phosphate <=> D-Ribose 5-phosphate. Reaction R01056 (129296955, 129305115, 129305209, 129311547, 129321600), as in step 12 of module M00165.
(6) D-Ribose 5-phosphate + D-Xylulose 5-phosphate <=> Sedoheptulose 7-phosphate + D-Glyceraldehyde 3-phosphate. Reaction R01641 (129291376, 129308672), as in step 11 of module M00165.
(7) Sedoheptulose 7-phosphate + D-Glyceraldehyde 3-phosphate <=> D-Erythrose 4-phosphate + D-Fructose 6-phosphate. Reaction R08575 (129298034, 129309766, 129309908, 129311819), as in step 9 of module M00165.
(8) D-Erythrose 4-phosphate + D-Xylulose 5-phosphate <=> D-Fructose 6-phosphate + D-Glyceraldehyde 3-phosphate. Reaction R01067 (129291376, 129308672), as in step 7 of module M00165.
(9) D-Fructose 6-phosphate <=> alpha-D-Glucose 6-phosphate. alpha-D-Glucose 6-phosphate <=> D-Fructose 6-phosphate (R13199, EC 5.3.1.9). Catalysed by glucose-6-phosphate isomerase: 129303771, 129315516.
(10) alpha-D-Glucose 6-phosphate <=> beta-D-Glucose 6-phosphate (R02739, EC 5.1.3.15, 5.3.1.9). Catalysed by glucose-6-phosphate 1-epimerase: 129288668, 129290542, 129291125, 129300483, 129307067, 129308378, 129321589, 129322684; glucose-6-phosphate isomerase: 129303771, 129315516.

C4-dicarboxylic acid cycle, NAD - malic enzyme type (module M00171, complete in this genome)
(1) Phosphoenolpyruvate <=> Oxaloacetate. Orthophosphate + Oxaloacetate <=> H2O + Phosphoenolpyruvate + CO2 (R00345, EC 4.1.1.31). Catalysed by phosphoenolpyruvate carboxylase: 129297958, 129311240, 129313078, 129315499, 129315500.
(2) Oxaloacetate <=> L-Aspartate. L-Aspartate + 2-Oxoglutarate <=> Oxaloacetate + L-Glutamate (R00355, EC 2.6.1.1). Catalysed by aspartate aminotransferase, cytoplasmic: 129294138; aspartate aminotransferase, mitochondrial: 129290435, 129315769.
(3) L-Aspartate <=> Oxaloacetate. Reaction R00355 (129294138, 129290435, 129315769), as in step 2 of module M00171.
(4) Oxaloacetate <=> (S)-Malate. (S)-Malate + NAD+ <=> Oxaloacetate + NADH + H+ (R00342, EC 1.1.1.37). Catalysed by malate dehydrogenase: 129286896, 129309852, 129321884; malate dehydrogenase: 129285698, 129293791, 129315510, 129321112, 129323197.
(5) (S)-Malate <=> Pyruvate. (S)-Malate + NAD+ <=> Pyruvate + CO2 + NADH + H+ (R00214, EC 1.1.1.39). Catalysed by malate dehydrogenase (decarboxylating): 129290321, 129290957.
(6) Pyruvate <=> L-Alanine. L-Alanine + 2-Oxoglutarate <=> Pyruvate + L-Glutamate (R00258, EC 2.6.1.2). Catalysed by alanine transaminase: 129298106, 129298183; glutamate--glyoxylate aminotransferase: 129298615, 129322369.
(7) L-Alanine <=> Pyruvate. Reaction R00258 (129298106, 129298183, 129298615, 129322369), as in step 6 of module M00171.
(8) Pyruvate <=> Phosphoenolpyruvate. ATP + Pyruvate + Orthophosphate <=> AMP + Phosphoenolpyruvate + Diphosphate (R00206, EC 2.7.9.1). Catalysed by pyruvate, orthophosphate dikinase: 129308777.

C4-dicarboxylic acid cycle, NADP - malic enzyme type (module M00172, complete in this genome)
(1) Phosphoenolpyruvate <=> Oxaloacetate. Reaction R00345 (129297958, 129311240, 129313078, 129315499, 129315500), as in step 1 of module M00171.
(2) Oxaloacetate <=> (S)-Malate. (S)-Malate + NADP+ <=> Oxaloacetate + NADPH + H+ (R00343, EC 1.1.1.82). Catalysed by malate dehydrogenase (NADP+): 129292881, 129312899.
(3) (S)-Malate <=> Pyruvate + CO2. (S)-Malate + NADP+ <=> Pyruvate + CO2 + NADPH + H+ (R00216, EC 1.1.1.40). Catalysed by malate dehydrogenase (oxaloacetate-decarboxylating)(NADP+): 129287954, 129290720, 129291631, 129300102, 129303551.
(4) Pyruvate <=> Phosphoenolpyruvate. Reaction R00206 (129308777), as in step 8 of module M00171.

Assimilatory nitrate reduction, nitrate => ammonia (module M00531, complete in this genome)
(1) Nitrate <=> Nitrite. Nitrite + NAD+ + H2O <=> Nitrate + NADH + H+ (R00794, EC 1.7.1.1, 1.7.1.2). Catalysed by nitrate reductase (NAD(P)H): 129302892, 129302893. Alternatively: Nitrite + NADP+ + H2O <=> Nitrate + NADPH + H+ (R00796, EC 1.7.1.2, 1.7.1.3). Catalysed by nitrate reductase (NAD(P)H): 129302892, 129302893.
(2) Nitrite <=> Ammonia. Ammonia + 2 H2O + 6 Oxidized ferredoxin <=> Nitrite + 6 Reduced ferredoxin + 6 H+ (R00790, EC 1.7.7.1). Catalysed by ferredoxin-nitrite reductase: 129293672, 129299699.

Further reactions
  Acetyl-CoA <=> Malonyl-CoA. ATP + Acetyl-CoA + HCO3- <=> ADP + Orthophosphate + Malonyl-CoA (R00742, EC 6.4.1.2). Catalysed by acetyl-CoA carboxylase, biotin carboxylase subunit: 129284977; acetyl-CoA carboxylase carboxyl transferase subunit alpha: 129288520, 129290808; acetyl-CoA carboxylase carboxyl transferase subunit beta: 129289277, accD (55764250); acetyl-CoA carboxylase biotin carboxyl carrier protein: 129285928, 129306215; acetyl-CoA carboxylase / biotin carboxylase 1: 129294496, 129302203.
  3-Hydroxypropionyl-CoA <=> Propenoyl-CoA. 3-Hydroxypropionyl-CoA <=> Propenoyl-CoA + H2O (R03045, EC 4.2.1.17). Catalysed by enoyl-CoA hydratase: 129295189, 129307941.
  Succinate <=> Fumarate. Quinone + Succinate <=> Hydroquinone + Fumarate (R02164, EC 1.3.5.1). Catalysed by succinate dehydrogenase (ubiquinone) flavoprotein subunit: 129322701; succinate dehydrogenase (ubiquinone) iron-sulfur subunit: 129305551.
  Fumarate <=> (S)-Malate. (S)-Malate <=> Fumarate + H2O (R01082, EC 4.2.1.2). Catalysed by fumarate hydratase, class II: 129319960.
  Succinate semialdehyde <=> 4-Hydroxybutanoic acid. 4-Hydroxybutanoic acid + NADP+ <=> Succinate semialdehyde + H+ + NADPH (R09281, EC 1.1.1.-). Catalysed by glyoxylate/succinic semialdehyde reductase: 129288344, 129290550, 129290592.
  Crotonoyl-CoA <=> (S)-3-Hydroxybutanoyl-CoA. (S)-3-Hydroxybutanoyl-CoA <=> Crotonoyl-CoA + H2O (R03026, EC 4.2.1.17). Catalysed by enoyl-CoA hydratase: 129295189, 129307941.
  Acetoacetyl-CoA <=> Acetyl-CoA. 2 Acetyl-CoA <=> CoA + Acetoacetyl-CoA (R00238, EC 2.3.1.9). Catalysed by acetyl-CoA C-acetyltransferase: 129285345, 129303845, 129307496.
  2-Oxoglutarate <=> Isocitrate. Isocitrate + NADP+ <=> 2-Oxoglutarate + CO2 + NADPH + H+ (R00267, EC 1.1.1.42). Catalysed by isocitrate dehydrogenase: 129302958, 129307017, 129312402, 129318203.
  Isocitrate <=> cis-Aconitate. Isocitrate <=> cis-Aconitate + H2O (R01900, EC 4.2.1.3). Catalysed by aconitate hydratase: 129309650, 129315440, 129321564.
  cis-Aconitate <=> Citrate. Citrate <=> cis-Aconitate + H2O (R01325, EC 4.2.1.3). Catalysed by aconitate hydratase: 129309650, 129315440, 129321564.
  Citrate <=> Acetyl-CoA. ATP + Citrate + CoA <=> ADP + Orthophosphate + Acetyl-CoA + Oxaloacetate (R00352, EC 2.3.3.8). Catalysed by ATP citrate (pro-S)-lyase: 129310374, 129319191, 129320227, 129321932.
  Oxaloacetate + Acetyl-CoA <=> Citrate. Citrate + CoA <=> Acetyl-CoA + H2O + Oxaloacetate (R00351, EC 2.3.3.1). Catalysed by citrate synthase: 129302495, 129313183.
  Isocitrate <=> Oxalosuccinate. Isocitrate + NADP+ <=> Oxalosuccinate + NADPH + H+ (R01899, EC 1.1.1.42). Catalysed by isocitrate dehydrogenase: 129302958, 129307017, 129312402, 129318203.
  Oxalosuccinate <=> 2-Oxoglutarate. Oxalosuccinate <=> 2-Oxoglutarate + CO2 (R00268, EC 1.1.1.42). Catalysed by isocitrate dehydrogenase: 129302958, 129307017, 129312402, 129318203.
  2-Oxoglutarate <=> L-Glutamate. L-Glutamate + NADP+ + H2O <=> 2-Oxoglutarate + Ammonia + NADPH + H+ (R00248, EC 1.4.1.3, 1.4.1.4). Catalysed by glutamate dehydrogenase (NAD(P)+): 129300747, 129309760, 129321822; glutamate dehydrogenase (NADP+): 129288154.
  Delta1-Piperideine-2-carboxylate <=> L-Pipecolate. L-Pipecolate + NADP+ <=> Delta1-Piperideine-2-carboxylate + NADPH + H+ (R02203, EC 1.5.1.1). Catalysed by 1-piperideine-2-carboxylate/1-pyrroline-2-carboxylate reductase [NAD(P)H]: 129305967.
  2-Oxoadipate <=> (R)-2-Hydroxyglutarate. 2-Oxoadipate + Oxygen <=> (R)-2-Hydroxyglutarate + CO2 (R13011, EC 1.13.11.93). Catalysed by 2-oxoadipate dioxygenase/decarboxylase: 129322875.
  Glycine <=> L-Serine. 5,10-Methylenetetrahydrofolate + Glycine + H2O <=> Tetrahydrofolate + L-Serine (R00945, EC 2.1.2.1). Catalysed by glycine hydroxymethyltransferase: 129285832, 129292515, 129294304, 129299159, 129303602, 129305954, 129307721, 129320785, 129322824.
  L-Serine <=> Hydroxypyruvate. L-Serine + Glyoxylate <=> Hydroxypyruvate + Glycine (R00588, EC 2.6.1.45). Catalysed by alanine-glyoxylate transaminase / serine-glyoxylate transaminase / serine-pyruvate transaminase: 129301632, 129318191.
  Hydroxypyruvate <=> D-Glycerate. D-Glycerate + NAD+ <=> Hydroxypyruvate + NADH + H+ (R01388, EC 1.1.1.29, 1.1.1.81). Catalysed by glycerate dehydrogenase: 129293023; glyoxylate/hydroxypyruvate reductase: 129288867, 129288912, 129289229, 129289230, 129289232, 129289547, 129289550, 129289651, 129291772, 129295469.
  2-Phospho-D-glycerate <=> Phosphoenolpyruvate. 2-Phospho-D-glycerate <=> Phosphoenolpyruvate + H2O (R00658, EC 4.2.1.11). Catalysed by enolase 1/2/3: 129307866, 129317965, 129319027, 129320260.
  5-Carboxy-2-pentenoyl-CoA <=> (3S)-3-Hydroxyadipyl-CoA. 5-Carboxy-2-pentenoyl-CoA + H2O <=> (3S)-3-Hydroxyadipyl-CoA (R06942, EC 4.2.1.17). Catalysed by enoyl-CoA hydratase: 129295189, 129307941.
  (3S)-3-Hydroxyadipyl-CoA <=> 3-Oxoadipyl-CoA. (3S)-3-Hydroxyadipyl-CoA + NAD+ <=> 3-Oxoadipyl-CoA + NADH + H+ (R06941, EC 1.1.1.157). Catalysed by 3-hydroxybutyryl-CoA dehydrogenase: 129316124.
  Acetate <=> Acetyl-CoA. ATP + Acetate + CoA <=> AMP + Diphosphate + Acetyl-CoA (R00235, EC 6.2.1.1). Catalysed by acetyl-CoA synthetase: 129306085, 129306123; acetate/butyrate---CoA ligase: 129292053, 129309745.
  Formate + Tetrahydrofolate <=> 10-Formyltetrahydrofolate. Tetrahydrofolate + Formate + ATP <=> ADP + Orthophosphate + 10-Formyltetrahydrofolate (R00943, EC 6.3.4.3). Catalysed by formate--tetrahydrofolate ligase: 129320497.
  10-Formyltetrahydrofolate <=> 5,10-Methenyltetrahydrofolate. 5,10-Methenyltetrahydrofolate + H2O <=> 10-Formyltetrahydrofolate + H+ (R01655, EC 3.5.4.9). Catalysed by methylenetetrahydrofolate dehydrogenase (NADP+) / methenyltetrahydrofolate cyclohydrolase: 129287837, 129288252, 129305987.
  5,10-Methenyltetrahydrofolate <=> 5,10-Methylenetetrahydrofolate. 5,10-Methylenetetrahydrofolate + NADP+ <=> 5,10-Methenyltetrahydrofolate + NADPH (R01220, EC 1.5.1.5). Catalysed by methylenetetrahydrofolate dehydrogenase (NADP+) / methenyltetrahydrofolate cyclohydrolase: 129287837, 129288252, 129305987.
  5,10-Methylenetetrahydrofolate <=> 5-Methyltetrahydrofolate. 5-Methyltetrahydrofolate + NAD+ <=> 5,10-Methylenetetrahydrofolate + NADH + H+ (R07168, EC 1.5.1.54). Catalysed by methylenetetrahydrofolate reductase (NADH): 129316128.
  (2R)-3-Sulfolactate <=> 3-Sulfopyruvate. (2R)-3-Sulfolactate + NAD+ <=> 3-Sulfopyruvate + NADH + H+ (R07136, EC 1.1.1.37). Catalysed by malate dehydrogenase: 129286896, 129309852, 129321884; malate dehydrogenase: 129285698, 129293791, 129315510, 129321112, 129323197.
  L-Aspartate <=> 4-Phospho-L-aspartate. ATP + L-Aspartate <=> ADP + 4-Phospho-L-aspartate (R00480, EC 2.7.2.4). Catalysed by aspartate kinase: 129288833, 129301572, 129307297; bifunctional aspartokinase / homoserine dehydrogenase 1: 129308597.
  4-Phospho-L-aspartate <=> L-Aspartate 4-semialdehyde. L-Aspartate 4-semialdehyde + Orthophosphate + NADP+ <=> 4-Phospho-L-aspartate + NADPH + H+ (R02291, EC 1.2.1.11). Catalysed by aspartate-semialdehyde dehydrogenase: 129284356, 129311128.
  3-Oxopropanoate <=> Acetyl-CoA. 3-Oxopropanoate + CoA + NAD+ <=> Acetyl-CoA + CO2 + NADH + H+ (R00705, EC 1.2.1.18, 1.2.1.27). Catalysed by malonate-semialdehyde dehydrogenase (acetylating) / methylmalonate-semialdehyde dehydrogenase: 129286717.
  3-Oxopropanoate <=> Acetyl-CoA. 3-Oxopropanoate + CoA + NADP+ <=> Acetyl-CoA + CO2 + NADPH + H+ (R00706, EC 1.2.1.18). Catalysed by malonate-semialdehyde dehydrogenase (acetylating) / methylmalonate-semialdehyde dehydrogenase: 129286717.
  D-Fructose 6-phosphate <=> D-Fructose 1,6-bisphosphate. ATP + D-Fructose 6-phosphate <=> ADP + D-Fructose 1,6-bisphosphate (R00756, EC 2.7.1.11). Catalysed by 6-phosphofructokinase 1: 129286131, 129292203, 129293520, 129297579, 129300283, 129301303, 129311351, 129313549.
  Oxaloacetate <=> Phosphoenolpyruvate. ATP + Oxaloacetate <=> ADP + Phosphoenolpyruvate + CO2 (R00341, EC 4.1.1.49). Catalysed by phosphoenolpyruvate carboxykinase (ATP): 129311183.
  Sulfate <=> Adenylyl sulfate. ATP + Sulfate <=> Diphosphate + Adenylyl sulfate (R00529, EC 2.7.7.4). Catalysed by 3'-phosphoadenosine 5'-phosphosulfate synthase: 129310104, 129317171, 129320816.
  Adenylyl sulfate <=> 3'-Phosphoadenylyl sulfate. ATP + Adenylyl sulfate <=> ADP + 3'-Phosphoadenylyl sulfate (R00509, EC 2.7.1.25). Catalysed by adenylylsulfate kinase: 129286723, 129305097, 129311169; 3'-phosphoadenosine 5'-phosphosulfate synthase: 129310104, 129317171, 129320816.
  Sulfite <=> Hydrogen sulfide. Hydrogen sulfide + 6 Oxidized ferredoxin + 3 H2O <=> Sulfite + 6 Reduced ferredoxin + 6 H+ (R00859, EC 1.8.7.1). Catalysed by sulfite reductase (ferredoxin): 129303935.
  Acetaldehyde <=> Acetate. Acetaldehyde + NAD+ + H2O <=> Acetate + NADH + H+ (R00710, EC 1.2.1.3). Catalysed by aldehyde dehydrogenase (NAD+): 129294340, 129309293, 129309318, 129311591, 129314260, 129316108, 129319400, 129320753, 129322396; aldehyde dehydrogenase family 7 member A1: 129309109.
  Glycolate <=> Glyoxylate. Glycolate + NADP+ <=> Glyoxylate + NADPH + H+ (R00465, EC 1.1.1.79). Catalysed by glyoxylate/hydroxypyruvate reductase: 129288867, 129288912, 129289229, 129289230, 129289232, 129289547, 129289550, 129289651, 129291772, 129295469; glyoxylate/succinic semialdehyde reductase: 129288344, 129290550, 129290592.
  Glycolate <=> Glyoxylate. Glycolate + Oxygen <=> Glyoxylate + Hydrogen peroxide (R00475, EC 1.1.3.15). Catalysed by (S)-2-hydroxy-acid oxidase: 129288136, 129288139, 129305157, 129315564.
  Glycolate <=> Glyoxylate. Glycolate + NAD+ <=> Glyoxylate + NADH + H+ (R00717, EC 1.1.1.29). Catalysed by glycerate dehydrogenase: 129293023.
  3-Hydroxypropanoate <=> 3-Oxopropanoate. 3-Hydroxypropanoate + NAD+ <=> 3-Oxopropanoate + NADH + H+ (R01608, EC 1.1.1.59). Catalysed by 3-hydroxyisobutyrate/3-hydroxypropionate dehydrogenase: 129285249.
  Succinate <=> Succinyl-CoA. ITP + Succinate + CoA <=> IDP + Orthophosphate + Succinyl-CoA (R00727, EC 6.2.1.4). Catalysed by succinyl-CoA synthetase alpha subunit: 129292418, 129295698, 129301473, 129306127; succinyl-CoA synthetase beta subunit: 129306237.
  Fumarate + Acetoacetate <=> 4-Fumarylacetoacetate. Acetoacetate + Fumarate <=> 4-Fumarylacetoacetate + H2O (R01364, EC 3.7.1.2). Catalysed by fumarylacetoacetase: 129306108.
  (S)-Malate <=> Glyoxylate. (S)-Malate + CoA <=> Acetyl-CoA + H2O + Glyoxylate (R00472, EC 2.3.3.9). Catalysed by malate synthase: 129320294.
  Pyruvate <=> Phosphoenolpyruvate. ATP + Pyruvate <=> ADP + Phosphoenolpyruvate (R00200, EC 2.7.1.40). Catalysed by pyruvate kinase: 129287905, 129292739, 129293566, 129296282, 129304420, 129307089, 129311426, 129313164, 129319185, 129320191, 129322961.
  Pyruvate <=> Acetyl-CoA. Pyruvate + CoA + NAD+ <=> Acetyl-CoA + CO2 + NADH + H+ (R00209, EC 1.2.1.104). Catalysed by pyruvate dehydrogenase E1 component subunit alpha: 129288258, 129289369, 129290279, 129312182, 129322247; pyruvate dehydrogenase E1 component subunit beta: 129290040, 129304521, 129309276; dihydrolipoyl dehydrogenase: 129293605, 129307861, 129310030, 129321714; pyruvate dehydrogenase E2 component (dihydrolipoyllysine-residue acetyltransferase): 129290870, 129292139, 129293766, 129323004.
  (S)-3-Hydroxybutanoyl-CoA <=> Acetoacetyl-CoA. (S)-3-Hydroxybutanoyl-CoA + NADP+ <=> Acetoacetyl-CoA + NADPH + H+ (R01976, EC 1.1.1.157). Catalysed by 3-hydroxybutyryl-CoA dehydrogenase: 129316124.
  L-Glutamate <=> L-Glutamine. 2 L-Glutamate + 2 Oxidized ferredoxin <=> L-Glutamine + 2-Oxoglutarate + 2 Reduced ferredoxin + 2 H+ (R00021, EC 1.4.7.1). Catalysed by glutamate synthase (ferredoxin): 129287538.
  L-Glutamate <=> 2-Oxoglutarate. L-Glutamate + NAD+ + H2O <=> 2-Oxoglutarate + Ammonia + NADH + H+ (R00243, EC 1.4.1.3). Catalysed by glutamate dehydrogenase (NAD(P)+): 129300747, 129309760, 129321822.
  2-Oxoglutarate <=> Succinyl-CoA. 2-Oxoglutarate + CoA + NAD+ <=> Succinyl-CoA + CO2 + NADH + H+ (R08549, EC 1.2.1.105). Catalysed by 2-oxoglutarate dehydrogenase E1 component: 129291823, 129291990, 129315620; dihydrolipoyl dehydrogenase: 129293605, 129307861, 129310030, 129321714; 2-oxoglutarate dehydrogenase E2 component (dihydrolipoamide succinyltransferase): 129293021, 129302870.
  L-Glutamate <=> 4-Aminobutanoate. L-Glutamate <=> 4-Aminobutanoate + CO2 (R00261, EC 4.1.1.15). Catalysed by glutamate decarboxylase: 129289646, 129295212, 129303382, 129317074, 129322948.
  4-Aminobutanoate <=> Succinate semialdehyde. 4-Aminobutanoate + Pyruvate <=> Succinate semialdehyde + L-Alanine (R10178, EC 2.6.1.96). Catalysed by 4-aminobutyrate---pyruvate transaminase: 129303471.
  L-Glutamate <=> L-Glutamyl-tRNA(Glu). tRNA(Glu) + L-Glutamate + ATP <=> L-Glutamyl-tRNA(Glu) + Diphosphate + AMP (R05578, EC 6.1.1.17). Catalysed by glutamyl-tRNA synthetase: 129290990, 129291241, 129319373.
  L-Glutamyl-tRNA(Glu) <=> (S)-4-Amino-5-oxopentanoate. L-Glutamyl-tRNA(Glu) + NADPH + H+ <=> (S)-4-Amino-5-oxopentanoate + tRNA(Glu) + NADP+ (R04109, EC 1.2.1.70). Catalysed by glutamyl-tRNA reductase: 129286327, 129303678.
  (S)-4-Amino-5-oxopentanoate <=> 5-Aminolevulinate. 5-Aminolevulinate <=> (S)-4-Amino-5-oxopentanoate (R02272, EC 5.4.3.8). Catalysed by glutamate-1-semialdehyde 2,1-aminomutase: 129291127, 129300720.
  5-Aminolevulinate <=> Porphobilinogen. 2 5-Aminolevulinate <=> Porphobilinogen + 2 H2O (R00036, EC 4.2.1.24). Catalysed by porphobilinogen synthase: 129301975.
  Porphobilinogen <=> Hydroxymethylbilane. 4 Porphobilinogen + H2O <=> Hydroxymethylbilane + 4 Ammonia (R00084, EC 2.5.1.61). Catalysed by hydroxymethylbilane synthase: 129317193.
  Hydroxymethylbilane <=> Uroporphyrinogen III. Hydroxymethylbilane <=> Uroporphyrinogen III + H2O (R03165, EC 4.2.1.75). Catalysed by uroporphyrinogen-III synthase: 129318693.
  Uroporphyrinogen III <=> Precorrin 2. 2 S-Adenosyl-L-methionine + Uroporphyrinogen III <=> 2 S-Adenosyl-L-homocysteine + Precorrin 2 (R03194, EC 2.1.1.107). Catalysed by uroporphyrin-III C-methyltransferase: 129315606.
